One subsystem of SRR9220375.asm1 (Gibbons-Lab/2021_microbiome_course_data), a genome-scale metabolic model of an organism or community that the file does not name: 73 reactions and 3 genes.
The model file names no subsystems; reactions are grouped by the subsystem or pathway that their identifiers have in BiGG, VMH, KEGG or MetaCyc, so a group may be only a fragment of its pathway.

reaction | equation | compartment | EC | gene rule | PMID
3 Hydroxyacyl ACPCoA Transacylase | (R)-3-Hydroxyoctanoyl-[acyl-carrier protein] + CoA ⇌ Acyl carrier protein + (R)-Hydroxyoctanoyl-CoA | cytosol | - | - | -
R hydroxy acyl CoA thioesterase  C80 | (R)-Hydroxyoctanoyl-CoA + H2O → 3 hydroxyoctanoic acid + CoA + H+ | cytosol | - | k141_1320_52 | -
R 3 Hydroxyacid Acyl CoA Synthetase  C80 | 3 hydroxyoctanoic acid + ATP + CoA → (R)-Hydroxyoctanoyl-CoA + AMP + Diphosphate | cytosol | - | k141_1206_302 | -
3R  3 Hydroxyacyl CoANADP oxidoreductase | 3-Oxooctanoyl-CoA + H+ + NADPH ⇌ (R)-Hydroxyoctanoyl-CoA + NADP+ | cytosol | 1.1.1.36 | k141_368_420 | -
R 3 Hydroxyacid Acyl CoA Synthetase  C40 | ATP + (R)-3-Hydroxybutanoate + CoA → (R)-3-Hydroxybutyryl-CoA + AMP + Diphosphate | cytosol | - | k141_1206_302 | -
3 Hydroxy 4 Acetylthiobutanoyl CoA Hydrolase | 3 Hydroxy 4 acetylthiobutanyl CoA + H2O → 3 Hydroxy 4 acetylthiobutanoic acid + CoA + H+ | cytosol | - | k141_1320_52 | -
3R  3 Hydroxyacyl CoANADP oxidoreductase | 3-Oxodecanoyl-CoA + H+ + NADPH ⇌ (R)-Hydroxydecanoyl-CoA + NADP+ | cytosol | 1.1.1.36 | k141_368_420 | -
R hydroxy acyl CoA thioesterase  C100 | (R)-Hydroxydecanoyl-CoA + H2O → 3 hydroxydecanoic acid + CoA + H+ | cytosol | - | k141_1320_52 | -
R 3 Hydroxyacid Acyl CoA Synthetase  C100 | 3 hydroxydecanoic acid + ATP + CoA → (R)-Hydroxydecanoyl-CoA + AMP + Diphosphate | cytosol | - | k141_1206_302 | -
3R  3 Hydroxyacyl CoANADP oxidoreductase | 3 oxo 4Z decenoyl CoA + H+ + NADPH ⇌ 3 Hydroxy 4Z decenoyl CoA + NADP+ | cytosol | - | k141_368_420 | -
3 hydroxyacyl Coa dehydratase   R  3 hydroxy  4Z  decenyl CoA | 3 Hydroxy 4Z decenoyl CoA ⇌ 2 trans 4 cis decadienoyl CoA + H2O | cytosol | - | - | -
R hydroxy phenyl acyl CoA thioesterase  C101 | 3 Hydroxy 4Z decenoyl CoA + H2O → 3 Hydroxy 4Z decenic acid + CoA + H+ | cytosol | - | k141_1320_52 | -
R 3 Hydroxyacid Acyl CoA Synthetase  C101 | 3 Hydroxy 4Z decenic acid + ATP + CoA → 3 Hydroxy 4Z decenoyl CoA + AMP + Diphosphate | cytosol | - | k141_1206_302 | -
R  Hydroxyacyl CoANADP oxidoreductase | 3-Oxododecanoyl-CoA + H+ + NADPH ⇌ (R)-3-Hydroxydodecanoyl-CoA + NADP+ | cytosol | - | k141_368_420 | -
R hydroxy acyl CoA thioesterase  C120 | (R)-3-Hydroxydodecanoyl-CoA + H2O → 3 Hydroxydodecanoic acid + CoA + H+ | cytosol | - | k141_1320_52 | -
R 3 Hydroxyacid Acyl CoA Synthetase  C120 | 3 Hydroxydodecanoic acid + ATP + CoA → (R)-3-Hydroxydodecanoyl-CoA + AMP + Diphosphate | cytosol | - | k141_1206_302 | -
R  Hydroxyacyl CoANADP oxidoreductase | 3 oxo 5Z dodedecenyl CoA + H+ + NADPH ⇌ (R)-Hydroxydodecanoyl-5-en-CoA + NADP+ | cytosol | - | k141_368_420 | -
R hydroxy acyl CoA thioesterase  C121 | (R)-Hydroxydodecanoyl-5-en-CoA + H2O → 3 Hydroxydodecanoic 5 en acid + CoA + H+ | cytosol | - | k141_1320_52 | -
R 3 Hydroxyacid Acyl CoA Synthetase  C121 | 3 Hydroxydodecanoic 5 en acid + ATP + CoA → (R)-Hydroxydodecanoyl-5-en-CoA + AMP + Diphosphate | cytosol | - | k141_1206_302 | -
R  Hydroxyacyl CoANADP oxidoreductase | 3 oxo 6Z dodedecenyl CoA + H+ + NADPH ⇌ 3 hydroxy 6Z dodedecenyl CoA + NADP+ | cytosol | - | k141_368_420 | -
R hydroxy acyl CoA thioesterase  C121d6 | 3 hydroxy 6Z dodedecenyl CoA + H2O → 3 Hydroxydodecanoic 6 en acid + CoA + H+ | cytosol | - | k141_1320_52 | -
R 3 Hydroxyacid Acyl CoA Synthetase  C121d6 | 3 Hydroxydodecanoic 6 en acid + ATP + CoA → 3 hydroxy 6Z dodedecenyl CoA + AMP + Diphosphate | cytosol | - | k141_1206_302 | -
3R  3 Hydroxyacyl CoANADP oxidoreductase | 3-Oxotetradecanoyl-CoA + H+ + NADPH ⇌ (R)-3-hydroxytetradecanoyl-coa + NADP+ | cytosol | 1.1.1.36 | k141_368_420 | -
R hydroxy acyl CoA thioesterase  C140 | (R)-3-hydroxytetradecanoyl-coa + H2O → 3 Hydroxytetradecanoic acid + CoA + H+ | cytosol | - | k141_1320_52 | -
R 3 Hydroxyacid Acyl CoA Synthetase  C140 | 3 Hydroxytetradecanoic acid + ATP + CoA → (R)-3-hydroxytetradecanoyl-coa + AMP + Diphosphate | cytosol | - | k141_1206_302 | -
R  Hydroxyacyl CoANADP oxidoreductase | 3 oxo 5Z tetradecenyl CoA + H+ + NADPH ⇌ 3 hydroxy 5Z tetradecenyl CoA + NADP+ | cytosol | - | k141_368_420 | -
R hydroxy acyl CoA thioesterase  C141 | 3 hydroxy 5Z tetradecenyl CoA + H2O → 3 hydroxy 5Z tetradecenic acid + CoA + H+ | cytosol | - | k141_1320_52 | -
R 3 Hydroxyacid Acyl CoA Synthetase  C141 | 3 hydroxy 5Z tetradecenic acid + ATP + CoA → 3 hydroxy 5Z tetradecenyl CoA + AMP + Diphosphate | cytosol | - | k141_1206_302 | -
R  Hydroxyacyl CoANADP oxidoreductase | 3 oxo 7Z tetradecenyl CoA + H+ + NADPH ⇌ (R)-3-hydroxy-cis-myristol-7-eoyl-CoA + NADP+ | cytosol | - | k141_368_420 | -
R hydroxy acyl CoA thioesterase  C141 | (R)-3-hydroxy-cis-myristol-7-eoyl-CoA + H2O → 3 hydroxy cis myristol 7 en + CoA + H+ | cytosol | - | k141_1320_52 | -
R 3 Hydroxyacid Acyl CoA Synthetase  C141 | 3 hydroxy cis myristol 7 en + ATP + CoA → (R)-3-hydroxy-cis-myristol-7-eoyl-CoA + AMP + Diphosphate | cytosol | - | k141_1206_302 | -
R  Hydroxyacyl CoANADP oxidoreductase | 3 oxo 5Z 8Z tetradec dienyl CoA + H+ + NADPH ⇌ 3 hydroxy 5Z 8Z tetradecedienyl CoA + NADP+ | cytosol | - | k141_368_420 | -
R hydroxy acyl CoA thioesterase  C142 | 3 hydroxy 5Z 8Z tetradecedienyl CoA + H2O → 3 hydroxy 5Z 8Z tetradecedienic acid + CoA + H+ | cytosol | - | k141_1320_52 | -
R 3 Hydroxyacid Acyl CoA Synthetase  C142 | 3 hydroxy 5Z 8Z tetradecedienic acid + ATP + CoA → 3 hydroxy 5Z 8Z tetradecedienyl CoA + AMP + Diphosphate | cytosol | - | k141_1206_302 | -
3R  3 Hydroxyacyl CoANADP oxidoreductase | 3-Oxohexanoyl-CoA + H+ + NADPH ⇌ (R)-Hydroxyhexanoyl-CoA + NADP+ | cytosol | 1.1.1.36 | k141_368_420 | -
R hydroxy acyl CoA thioesterase  C60 | (R)-Hydroxyhexanoyl-CoA + H2O → 3 hydroxyhexanoic acid + CoA + H+ | cytosol | - | k141_1320_52 | -
R 3 Hydroxyacid Acyl CoA Synthetase  C60 | 3 hydroxyhexanoic acid + ATP + CoA → (R)-Hydroxyhexanoyl-CoA + AMP + Diphosphate | cytosol | - | k141_1206_302 | -
3R  3 Hydroxyacyl CoANADP oxidoreductase | 3 oxoheptanoyl CoA + H+ + NADPH ⇌ 3 Hydroxyheptanoyl CoA + NADP+ | cytosol | - | k141_368_420 | -
R hydroxy acyl CoA thioesterase  C70 | 3 Hydroxyheptanoyl CoA + H2O → 3 hydroxyheptanoic acid + CoA + H+ | cytosol | - | k141_1320_52 | -
R 3 Hydroxyacid Acyl CoA Synthetase  C70 | 3 hydroxyheptanoic acid + ATP + CoA → 3 Hydroxyheptanoyl CoA + AMP + Diphosphate | cytosol | - | k141_1206_302 | -
3R  3 Hydroxyacyl CoANADP oxidoreductase | 3 Oxononanoyl CoA + H+ + NADPH ⇌ 3 Hydroxynonanoyl CoA + NADP+ | cytosol | - | k141_368_420 | -
R hydroxy acyl CoA thioesterase  C90 | 3 Hydroxynonanoyl CoA + H2O → 3 hydroxynonanoic acid + CoA + H+ | cytosol | - | k141_1320_52 | -
R 3 Hydroxyacid Acyl CoA Synthetase  C90 | 3 hydroxynonanoic acid + ATP + CoA → 3 Hydroxynonanoyl CoA + AMP + Diphosphate | cytosol | - | k141_1206_302 | -
R  Hydroxyacyl CoANADP oxidoreductase | 3 Oxophenyldecanoyl CoA + H+ + NADPH ⇌ 3 Hydroxyphenyldecanoyl CoA + NADP+ | cytosol | - | k141_368_420 | -
R hydroxy phenyl acyl CoA thioesterase  Phenyl C100 | 3 Hydroxyphenyldecanoyl CoA + H2O → 3 Hydroxy 10 phenyldecanoic acid + CoA + H+ | cytosol | - | k141_1320_52 | -
R 3 Hydroxyacid Acyl CoA Synthetase  Phenyl C100 | 3 Hydroxy 10 phenyldecanoic acid + ATP + CoA → 3 Hydroxyphenyldecanoyl CoA + AMP + Diphosphate | cytosol | - | k141_1206_302 | -
R  Hydroxyacyl CoANADP oxidoreductase | 3 Oxophenylbutanoyl CoA + H+ + NADPH ⇌ 3 Hydroxyphenylbutanoyl CoA + NADP+ | cytosol | - | k141_368_420 | -
R hydroxy phenyl acyl CoA thioesterase  Phenyl C40 | 3 Hydroxyphenylbutanoyl CoA + H2O → 3 Hydroxyphenylbutanoic acid + CoA + H+ | cytosol | - | k141_1320_52 | -
R 3 Hydroxyacid Acyl CoA Synthetase  Phenyl C40 | 3 Hydroxyphenylbutanoic acid + ATP + CoA → 3 Hydroxyphenylbutanoyl CoA + AMP + Diphosphate | cytosol | - | k141_1206_302 | -
R  Hydroxyacyl CoANADP oxidoreductase | 3 Oxophenylpentanoyl CoA + H+ + NADPH ⇌ 3 Hydroxyphenylpentanoyl CoA + NADP+ | cytosol | - | k141_368_420 | -
R hydroxy phenyl acyl CoA thioesterase  Phenyl C50 | 3 Hydroxyphenylpentanoyl CoA + H2O → 3 Hydroxy 5 phenylpentanoic acic + CoA + H+ | cytosol | - | k141_1320_52 | -
R 3 Hydroxyacid Acyl CoA Synthetase  Phenyl C50 | 3 Hydroxy 5 phenylpentanoic acic + ATP + CoA → 3 Hydroxyphenylpentanoyl CoA + AMP + Diphosphate | cytosol | - | k141_1206_302 | -
R  Hydroxyacyl CoANADP oxidoreductase | 3 Oxophenylhexanoyl CoA + H+ + NADPH ⇌ 3 Hydroxyphenylhexanoyl CoA + NADP+ | cytosol | - | k141_368_420 | -
R hydroxy phenyl acyl CoA thioesterase  Phenyl C60 | 3 Hydroxyphenylhexanoyl CoA + H2O → 3 Hydroxy 6 phenylhexanoic acid + CoA + H+ | cytosol | - | k141_1320_52 | -
R 3 Hydroxyacid Acyl CoA Synthetase  Phenyl C60 | 3 Hydroxy 6 phenylhexanoic acid + ATP + CoA → 3 Hydroxyphenylhexanoyl CoA + AMP + Diphosphate | cytosol | - | k141_1206_302 | -
R  Hydroxyacyl CoANADP oxidoreductase | 3 Oxophenylheptanoyl CoA + H+ + NADPH ⇌ 3 Hydroxyphenylheptanoyl CoA + NADP+ | cytosol | - | k141_368_420 | -
R hydroxy phenyl acyl CoA thioesterase  Phenyl C70 | 3 Hydroxyphenylheptanoyl CoA + H2O → 3 Hydroxy 7 phenylheptanoic acid + CoA + H+ | cytosol | - | k141_1320_52 | -
R 3 Hydroxyacid Acyl CoA Synthetase  Phenyl C70 | 3 Hydroxy 7 phenylheptanoic acid + ATP + CoA → 3 Hydroxyphenylheptanoyl CoA + AMP + Diphosphate | cytosol | - | k141_1206_302 | -
R  Hydroxyacyl CoANADP oxidoreductase | 3 Oxophenyloctanoyl CoA + H+ + NADPH ⇌ 3 Hydroxyphenyloctanoyl CoA + NADP+ | cytosol | - | k141_368_420 | -
R hydroxy phenyl acyl CoA thioesterase  Phenyl C80 | 3 Hydroxyphenyloctanoyl CoA + H2O → 3 Hydroxy 8 phenyloctanoic acid + CoA + H+ | cytosol | - | k141_1320_52 | -
R 3 Hydroxyacid Acyl CoA Synthetase  Phenyl C80 | 3 Hydroxy 8 phenyloctanoic acid + ATP + CoA → 3 Hydroxyphenyloctanoyl CoA + AMP + Diphosphate | cytosol | - | k141_1206_302 | -
R  Hydroxyacyl CoANADP oxidoreductase | 3 Oxophenylnonanoyl CoA + H+ + NADPH ⇌ 3 Hydroxyphenylnonanoyl CoA + NADP+ | cytosol | - | k141_368_420 | -
R hydroxy phenyl acyl CoA thioesterase  Phenyl C90 | 3 Hydroxyphenylnonanoyl CoA + H2O → 3 Hydroxy 9 phenylnonanoic acid + CoA + H+ | cytosol | - | k141_1320_52 | -
R 3 Hydroxyacid Acyl CoA Synthetase  Phenyl C90 | 3 Hydroxy 9 phenylnonanoic acid + ATP + CoA → 3 Hydroxyphenylnonanoyl CoA + AMP + Diphosphate | cytosol | - | k141_1206_302 | -
R  Hydroxyacyl CoANADP oxidoreductase | 3 Oxo 6 acetylthiohexanoyl CoA + H+ + NADPH ⇌ 3 Hydroxy 6 acetylthiohexanoyl CoA + NADP+ | cytosol | - | k141_368_420 | -
R hydroxy acetylthio acyl CoA thioesterase  Acetylthio C60 | 3 Hydroxy 6 acetylthiohexanoyl CoA + H2O → 3 Hydroxy 6acetylthiohexanoic acid + CoA + H+ | cytosol | - | k141_1320_52 | -
R 3 Hydroxyacid Acyl CoA Synthetase  Acetylthio C60 | 3 Hydroxy 6acetylthiohexanoic acid + ATP + CoA → 3 Hydroxy 6 acetylthiohexanoyl CoA + AMP + Diphosphate | cytosol | - | k141_1206_302 | -
R 3 Hydroxyacid Acyl CoA Synthetase  C160 | 3 Hydroxyhexadecanoic acid + ATP + CoA → 3 Hydroxyhexadecanoyl CoA + AMP + Diphosphate | cytosol | - | k141_1206_302 | -
R hydroxy acyl CoA thioesterase  C160 | 3 Hydroxyhexadecanoyl CoA + H2O → 3 Hydroxyhexadecanoic acid + CoA + H+ | cytosol | - | k141_1320_52 | -
R 3 Hydroxyacid Acyl CoA Synthetase  C50 | 3 Hydroxypentanoic acid + ATP + CoA → 3 Hydroxpypentoyl CoA + AMP + Diphosphate | cytosol | - | k141_1206_302 | -
R hydroxy acyl CoA thioesterase  C50 | 3 Hydroxpypentoyl CoA + H2O → 3 Hydroxypentanoic acid + CoA + H+ | cytosol | - | k141_1320_52 | -
R 3 Hydroxyacid Acyl CoA Synthetase  Acetylthio C40 | 3 Hydroxy 4 acetylthiobutanoic acid + ATP + CoA → 3 Hydroxy 4 acetylthiobutanyl CoA + AMP + Diphosphate | cytosol | - | k141_1206_302 | -
R hydroxy acetylthio acyl CoA thioesterase  Acetylthio C40 | 3 Hydroxy 4 acetylthiobutanyl CoA + H2O → 3 Hydroxy 4 acetylthiobutanoic acid + CoA + H+ | cytosol | - | k141_1320_52 | -

Genes: k141_1206_302, k141_1320_52, k141_368_420

Subsystem: PHAs Metabolism